Metabolic pathways - Campylobacter blaseri (part 2 of 5)
KEGG pathway cbla01100
Organism: Campylobacter blaseri (Prokaryotes > Bacteria > Campylobacterota > Campylobacter)
Projected from a reference pathway through KEGG orthologs, so not all of it need apply to this organism.

Fatty acid biosynthesis, initiation (module M00082, complete in this genome)
(4) Acetyl-[acyl-carrier protein] + Malonyl-[acyl-carrier protein] <=> Acetoacetyl-[acp]. Acetyl-[acyl-carrier protein] + Malonyl-[acyl-carrier protein] <=> Acetoacetyl-[acp] + CO2 + Acyl-carrier protein (R04355, EC 2.3.1.179). Catalysed by 3-oxoacyl-[acyl-carrier-protein] synthase II: fabF (CBLAS_0275).
* Alternative to steps 3-4: Acetyl-CoA + Malonyl-[acyl-carrier protein] <=> Acetoacetyl-[acp]. Acetyl-CoA + Malonyl-[acyl-carrier protein] <=> Acetoacetyl-[acp] + CoA + CO2 (R10707, EC 2.3.1.180). Catalysed by 3-oxoacyl-[acyl-carrier-protein] synthase III: fabH (CBLAS_0234).

Thiamine salvage pathway, HMP/HET => TMP (module M00899, complete in this genome)
(1) 5-(2-Hydroxyethyl)-4-methylthiazole <=> 4-Methyl-5-(2-phosphooxyethyl)thiazole. ATP + 5-(2-Hydroxyethyl)-4-methylthiazole <=> ADP + 4-Methyl-5-(2-phosphooxyethyl)thiazole (R04448, EC 2.7.1.50). Catalysed by hydroxyethylthiazole kinase: thiM (CBLAS_1580).
(2) New starting compound: 4-Amino-5-hydroxymethyl-2-methylpyrimidine <=> 4-Amino-2-methyl-5-(phosphooxymethyl)pyrimidine. ATP + 4-Amino-5-hydroxymethyl-2-methylpyrimidine <=> ADP + 4-Amino-2-methyl-5-(phosphooxymethyl)pyrimidine (R03471, EC 2.7.1.49). Catalysed by hydroxymethylpyrimidine/phosphomethylpyrimidine kinase: CBLAS_1183, thiD (CBLAS_1686).
(3) 4-Amino-2-methyl-5-(phosphooxymethyl)pyrimidine <=> 4-Amino-5-hydroxymethyl-2-methylpyrimidine diphosphate. ATP + 4-Amino-2-methyl-5-(phosphooxymethyl)pyrimidine <=> ADP + 4-Amino-5-hydroxymethyl-2-methylpyrimidine diphosphate (R04509, EC 2.7.4.7). Catalysed by hydroxymethylpyrimidine/phosphomethylpyrimidine kinase: CBLAS_1183, thiD.
(4) 4-Amino-5-hydroxymethyl-2-methylpyrimidine diphosphate + 4-Methyl-5-(2-phosphooxyethyl)thiazole <=> Thiamin monophosphate. 4-Amino-5-hydroxymethyl-2-methylpyrimidine diphosphate + 4-Methyl-5-(2-phosphooxyethyl)thiazole <=> Diphosphate + Thiamin monophosphate (R03223, EC 2.5.1.3). Catalysed by thiamine-phosphate pyrophosphorylase: thiE (CBLAS_0387), CBLAS_1320.

Serine biosynthesis, glycerate-3P => serine (module M00020, complete in this genome)
(1) 3-Phospho-D-glycerate <=> 3-Phosphonooxypyruvate. 3-Phospho-D-glycerate + NAD+ <=> 3-Phosphonooxypyruvate + NADH + H+ (R01513, EC 1.1.1.95). Catalysed by D-3-phosphoglycerate dehydrogenase / 2-oxoglutarate reductase: serA (CBLAS_0538).
(2) 3-Phosphonooxypyruvate <=> O-Phospho-L-serine. O-Phospho-L-serine + 2-Oxoglutarate <=> 3-Phosphonooxypyruvate + L-Glutamate (R04173, EC 2.6.1.52). Catalysed by phosphoserine aminotransferase: serC (CBLAS_0233).
(3) O-Phospho-L-serine <=> L-Serine. O-Phospho-L-serine + H2O <=> L-Serine + Orthophosphate (R00582, EC 3.1.3.3). Catalysed by phosphoserine phosphatase: serB (CBLAS_0219).

Proline biosynthesis, glutamate => proline (module M00015, complete in this genome)
(1) L-Glutamate <=> L-Glutamyl 5-phosphate. ATP + L-Glutamate <=> ADP + L-Glutamyl 5-phosphate (R00239, EC 2.7.2.11). Catalysed by glutamate 5-kinase: proB (CBLAS_1536).
(2) L-Glutamyl 5-phosphate <=> L-Glutamate 5-semialdehyde. L-Glutamate 5-semialdehyde + Orthophosphate + NADP+ <=> L-Glutamyl 5-phosphate + NADPH + H+ (R03313, EC 1.2.1.41). Catalysed by glutamate-5-semialdehyde dehydrogenase: proA (CBLAS_1074).
(3) L-Glutamate 5-semialdehyde <=> (S)-1-Pyrroline-5-carboxylate. L-Glutamate 5-semialdehyde <=> (S)-1-Pyrroline-5-carboxylate + H2O (R03314). Non-enzymatic.
(4) (S)-1-Pyrroline-5-carboxylate <=> L-Proline. L-Proline + NADP+ <=> (S)-1-Pyrroline-5-carboxylate + NADPH + H+ (R01251, EC 1.5.1.2). Catalysed by pyrroline-5-carboxylate reductase: proC (CBLAS_0630).

Phosphatidylethanolamine (PE) biosynthesis, PA => PS => PE (module M00093, complete in this genome)
(1) Phosphatidate <=> CDP-diacylglycerol. CTP + Phosphatidate <=> Diphosphate + CDP-diacylglycerol (R01799, EC 2.7.7.41). Catalysed by phosphatidate cytidylyltransferase: cdsA (CBLAS_1703).
(2) CDP-diacylglycerol <=> Phosphatidylserine. CDP-diacylglycerol + L-Serine <=> CMP + Phosphatidylserine (R01800, EC 2.7.8.8). Catalysed by CDP-diacylglycerol---serine O-phosphatidyltransferase: pssA (CBLAS_0336).
(3) Phosphatidylserine <=> Phosphatidylethanolamine. Phosphatidylserine <=> Phosphatidylethanolamine + CO2 (R02055, EC 4.1.1.65). Catalysed by phosphatidylserine decarboxylase: psd (CBLAS_1250).

Arginine biosynthesis, ornithine => arginine (module M00844, complete in this genome)
(1) Carbamoyl phosphate + L-Ornithine <=> L-Citrulline. Carbamoyl phosphate + L-Ornithine <=> Orthophosphate + L-Citrulline (R01398, EC 2.1.3.3). Catalysed by ornithine carbamoyltransferase: argF (CBLAS_0423).
(2) L-Citrulline + L-Aspartate <=> N-(L-Arginino)succinate. ATP + L-Citrulline + L-Aspartate <=> AMP + Diphosphate + N-(L-Arginino)succinate (R01954, EC 6.3.4.5). Catalysed by argininosuccinate synthase: argG (CBLAS_0807).
(3) N-(L-Arginino)succinate <=> L-Arginine + Fumarate. N-(L-Arginino)succinate <=> Fumarate + L-Arginine (R01086, EC 4.3.2.1). Catalysed by argininosuccinate lyase: argH (CBLAS_0527).

Cysteine biosynthesis, serine => cysteine (module M00021, complete in this genome)
(1) L-Serine <=> O-Acetyl-L-serine. L-Serine + Acetyl-CoA <=> O-Acetyl-L-serine + CoA (R00586, EC 2.3.1.30). Catalysed by serine O-acetyltransferase: cysE (CBLAS_0992).
(2) O-Acetyl-L-serine + Hydrogen sulfide <=> L-Cysteine. O-Acetyl-L-serine + Hydrogen sulfide <=> L-Cysteine + Acetate (R00897, EC 2.5.1.47). Catalysed by cysteine synthase: cysK (CBLAS_1103).

Phosphate acetyltransferase-acetate kinase pathway, acetyl-CoA => acetate (module M00579, complete in this genome)
(1) Acetyl-CoA <=> Acetyl phosphate. Acetyl-CoA + Orthophosphate <=> CoA + Acetyl phosphate (R00230, EC 2.3.1.8). Catalysed by phosphate acetyltransferase: pta (CBLAS_0881).
(2) Acetyl phosphate <=> Acetate. ATP + Acetate <=> ADP + Acetyl phosphate (R00315, EC 2.7.2.1). Catalysed by acetate kinase: ackA (CBLAS_0880).

Citrate cycle (TCA cycle, Krebs cycle) (module M00009, partly present)
(1) Acetyl-CoA + Oxaloacetate <=> Citrate. Reaction R00351 (gltA), as in step 1 of module M00010.
(2) Citrate <=> Isocitrate. Reaction R01325 (acnB), as in step 2 of module M00010. Then: Reaction R01900 (acnB), as in step 2 of module M00010. Alternatively: Reaction R01324 (acnB), as in step 2 of module M00010.
(3) Isocitrate <=> 2-Oxoglutarate. Reaction R01899 (icd), as in step 3 of module M00010. Then: Reaction R00268 (icd), as in step 3 of module M00010. Alternatively: Reaction R00267 (icd), as in step 3 of module M00010.
(4) 2-Oxoglutarate + Enzyme N6-(lipoyl)lysine => [Dihydrolipoyllysine-residue succinyltransferase] S-succinyldihydrolipoyllysine. Reaction R00621 then R03316 or R01700. No gene is listed for this step.
(5) [Dihydrolipoyllysine-residue succinyltransferase] S-succinyldihydrolipoyllysine => Succinyl-CoA + Enzyme N6-(dihydrolipoyl)lysine. Reaction R02570. No gene is listed for this step.
(6) Enzyme N6-(dihydrolipoyl)lysine <=> Enzyme N6-(lipoyl)lysine. Reaction R07618. No gene is listed for this step.
* Alternative to steps 4-5: 2-Oxoglutarate <=> Succinyl-CoA. 2 Reduced ferredoxin + Succinyl-CoA + CO2 + 2 H+ <=> 2 Oxidized ferredoxin + 2-Oxoglutarate + CoA (R01197, EC 1.2.7.11, 1.2.7.3). Catalysed by 2-oxoglutarate/2-oxoacid ferredoxin oxidoreductase subunit alpha: oorA (CBLAS_0851); 2-oxoglutarate/2-oxoacid ferredoxin oxidoreductase subunit beta: oorB (CBLAS_0852); 2-oxoglutarate ferredoxin oxidoreductase subunit delta: oorD (CBLAS_0850); 2-oxoglutarate ferredoxin oxidoreductase subunit gamma: oorC (CBLAS_0853).
(7) Succinyl-CoA <=> Succinate. ATP + Succinate + CoA <=> ADP + Orthophosphate + Succinyl-CoA (R00405, EC 6.2.1.5). Catalysed by succinyl-CoA synthetase alpha subunit: sucD (CBLAS_0849); succinyl-CoA synthetase beta subunit: sucC (CBLAS_0848).
(8) Succinate <=> Fumarate. Quinone + Succinate <=> Hydroquinone + Fumarate (R02164, EC 1.3.5.1). Catalysed by succinate dehydrogenase flavoprotein subunit: frdA (CBLAS_1061); succinate dehydrogenase iron-sulfur subunit: frdB (CBLAS_1060); succinate dehydrogenase subunit C: frdC (CBLAS_1062).
(9) Fumarate <=> (S)-Malate. (S)-Malate <=> Fumarate + H2O (R01082, EC 4.2.1.2). Catalysed by fumarate hydratase, class II: fumC (CBLAS_0954).
(10) (S)-Malate <=> Oxaloacetate. (S)-Malate + Quinone <=> Oxaloacetate + Hydroquinone (R00361, EC 1.1.5.4). Catalysed by malate dehydrogenase (quinone): mqo (CBLAS_0487).

De novo purine biosynthesis, PRPP + glutamine => IMP (module M00048, partly present)
(1) 5-Phospho-alpha-D-ribose 1-diphosphate + L-Glutamine <=> 5-Phosphoribosylamine. 5-Phosphoribosylamine + Diphosphate + L-Glutamate <=> L-Glutamine + 5-Phospho-alpha-D-ribose 1-diphosphate + H2O (R01072, EC 2.4.2.14). Catalysed by amidophosphoribosyltransferase: purF (CBLAS_0185).
(2) 5-Phosphoribosylamine <=> 5'-Phosphoribosylglycinamide. ATP + 5-Phosphoribosylamine + Glycine <=> ADP + Orthophosphate + 5'-Phosphoribosylglycinamide (R04144, EC 6.3.4.13). Catalysed by phosphoribosylamine---glycine ligase: purD (CBLAS_0519).
(3) 5'-Phosphoribosylglycinamide <=> 5'-Phosphoribosyl-N-formylglycinamide. 10-Formyltetrahydrofolate + 5'-Phosphoribosylglycinamide <=> Tetrahydrofolate + 5'-Phosphoribosyl-N-formylglycinamide (R04325, EC 2.1.2.2). Catalysed by phosphoribosylglycinamide formyltransferase 1: purN (CBLAS_0137).
(4) 5'-Phosphoribosyl-N-formylglycinamide <=> 2-(Formamido)-N1-(5'-phosphoribosyl)acetamidine. ATP + 5'-Phosphoribosyl-N-formylglycinamide + L-Glutamine + H2O <=> ADP + Orthophosphate + 2-(Formamido)-N1-(5'-phosphoribosyl)acetamidine + L-Glutamate (R04463, EC 6.3.5.3). Catalysed by phosphoribosylformylglycinamidine synthase subunit PurS: purS (CBLAS_0962); phosphoribosylformylglycinamidine synthase subunit PurQ / glutaminase: purQ (CBLAS_0961); phosphoribosylformylglycinamidine synthase subunit PurL: purL (CBLAS_1136).
(5) 2-(Formamido)-N1-(5'-phosphoribosyl)acetamidine <=> Aminoimidazole ribotide. ATP + 2-(Formamido)-N1-(5'-phosphoribosyl)acetamidine <=> ADP + Orthophosphate + Aminoimidazole ribotide (R04208, EC 6.3.3.1). Catalysed by phosphoribosylformylglycinamidine cyclo-ligase: purM (CBLAS_0084).
(6) Aminoimidazole ribotide <=> 5-Carboxyamino-1-(5-phospho-D-ribosyl)imidazole. Reaction R07404. No gene is listed for this step.
(7) 5-Carboxyamino-1-(5-phospho-D-ribosyl)imidazole <=> 1-(5-Phospho-D-ribosyl)-5-amino-4-imidazolecarboxylate (R07405, EC 5.4.99.18). Catalysed by 5-(carboxyamino)imidazole ribonucleotide mutase: purE2 (CBLAS_0558).
(8) 1-(5-Phospho-D-ribosyl)-5-amino-4-imidazolecarboxylate <=> 1-(5'-Phosphoribosyl)-5-amino-4-(N-succinocarboxamide)-imidazole. ATP + 1-(5-Phospho-D-ribosyl)-5-amino-4-imidazolecarboxylate + L-Aspartate <=> ADP + Orthophosphate + 1-(5'-Phosphoribosyl)-5-amino-4-(N-succinocarboxamide)-imidazole (R04591, EC 6.3.2.6). Catalysed by phosphoribosylaminoimidazole-succinocarboxamide synthase: purC (CBLAS_0963).
(9) 1-(5'-Phosphoribosyl)-5-amino-4-(N-succinocarboxamide)-imidazole <=> 1-(5'-Phosphoribosyl)-5-amino-4-imidazolecarboxamide. 1-(5'-Phosphoribosyl)-5-amino-4-(N-succinocarboxamide)-imidazole <=> Fumarate + 1-(5'-Phosphoribosyl)-5-amino-4-imidazolecarboxamide (R04559, EC 4.3.2.2). Catalysed by adenylosuccinate lyase: purB.
(10) 1-(5'-Phosphoribosyl)-5-amino-4-imidazolecarboxamide <=> 1-(5'-Phosphoribosyl)-5-formamido-4-imidazolecarboxamide. 10-Formyltetrahydrofolate + 1-(5'-Phosphoribosyl)-5-amino-4-imidazolecarboxamide <=> Tetrahydrofolate + 1-(5'-Phosphoribosyl)-5-formamido-4-imidazolecarboxamide (R04560, EC 2.1.2.3). Catalysed by phosphoribosylaminoimidazolecarboxamide formyltransferase / IMP cyclohydrolase: purH (CBLAS_1132).
(11) 1-(5'-Phosphoribosyl)-5-formamido-4-imidazolecarboxamide <=> IMP. IMP + H2O <=> 1-(5'-Phosphoribosyl)-5-formamido-4-imidazolecarboxamide (R01127, EC 3.5.4.10). Catalysed by phosphoribosylaminoimidazolecarboxamide formyltransferase / IMP cyclohydrolase: purH.

Reductive citrate cycle (Arnon-Buchanan cycle) (module M00173, partly present)
(1) Acetyl-CoA <=> Pyruvate. 2 Reduced ferredoxin + Acetyl-CoA + CO2 + 2 H+ <=> 2 Oxidized ferredoxin + Pyruvate + CoA (R01196, EC 1.2.7.1, 1.2.7.11). Catalysed by 2-oxoglutarate/2-oxoacid ferredoxin oxidoreductase subunit alpha: oorA; 2-oxoglutarate/2-oxoacid ferredoxin oxidoreductase subunit beta: oorB; pyruvate-ferredoxin/flavodoxin oxidoreductase: por (CBLAS_1561). Alternatively: Pyruvate + CoA + Oxidized flavodoxin <=> Acetyl-CoA + CO2 + Reduced flavodoxin (R10866, EC 1.2.8.1). Catalysed by pyruvate-ferredoxin/flavodoxin oxidoreductase: por.
(2) Pyruvate <=> Phosphoenolpyruvate. Reaction R00199 or R00206. No gene is listed for this step.
(3) Phosphoenolpyruvate <=> Oxaloacetate. Reaction R00345. No gene is listed for this step.
* Alternative to steps 2-3: Pyruvate <=> Oxaloacetate. ATP + Pyruvate + HCO3- <=> ADP + Orthophosphate + Oxaloacetate (R00344, EC 6.4.1.1). Catalysed by pyruvate carboxylase subunit B: oadA (CBLAS_0485).
(4) Oxaloacetate <=> (S)-Malate. Reaction R00342. No gene is listed for this step.
(5) (S)-Malate <=> Fumarate. Reaction R01082 (fumC), as in step 9 of module M00009.
(6) Fumarate <=> Succinate. Reaction R02164 (frdA, frdB, frdC), as in step 8 of module M00009.
(7) Succinate <=> Succinyl-CoA. Reaction R00405 (sucD, sucC), as in step 7 of module M00009.
(8) Succinyl-CoA <=> 2-Oxoglutarate. Reaction R01197 (oorA, oorB, oorD, oorC), as in the alternative to steps 4-5 of module M00009.
(9) 2-Oxoglutarate <=> Isocitrate. Reaction R00267 (icd), as in step 3 of module M00010.
(10) Isocitrate <=> cis-Aconitate. Reaction R01900 (acnB), as in step 2 of module M00010.
(11) cis-Aconitate <=> Citrate. Reaction R01325 (acnB), as in step 2 of module M00010.
(12) Citrate <=> (3S)-Citryl-CoA. Reaction R01322. No gene is listed for this step.
(13) (3S)-Citryl-CoA <=> Oxaloacetate + Acetyl-CoA. Reaction R00354. No gene is listed for this step.

Tetrahydrofolate biosynthesis, GTP => THF (module M00126, partly present)
(1) GTP <=> Formamidopyrimidine nucleoside triphosphate. Reaction R00428 (folE, CBLAS_0560), as in step 1 of module M00988.
(2) Formamidopyrimidine nucleoside triphosphate <=> 2,5-Diaminopyrimidine nucleoside triphosphate. Reaction R05046 (folE, CBLAS_0560), as in step 2 of module M00988.
(3) 2,5-Diaminopyrimidine nucleoside triphosphate <=> 2,5-Diamino-6-(5'-triphosphoryl-3',4'-trihydroxy-2'-oxopentyl)-amino-4-oxopyrimidine. Reaction R05048 (folE, CBLAS_0560), as in step 3 of module M00988.
(4) 2,5-Diamino-6-(5'-triphosphoryl-3',4'-trihydroxy-2'-oxopentyl)-amino-4-oxopyrimidine <=> 7,8-Dihydroneopterin 3'-triphosphate. Reaction R04639 (folE, CBLAS_0560), as in step 4 of module M00988.
(5) 7,8-Dihydroneopterin 3'-triphosphate <=> Dihydroneopterin phosphate. Reaction R04638. No gene is listed for this step.
(6) Dihydroneopterin phosphate <=> 7,8-Dihydroneopterin. Reaction R04621. No gene is listed for this step.
(7) 7,8-Dihydroneopterin <=> 6-(Hydroxymethyl)-7,8-dihydropterin. 7,8-Dihydroneopterin <=> Glycolaldehyde + 6-(Hydroxymethyl)-7,8-dihydropterin (R03504, EC 4.1.2.25). Catalysed by 7,8-dihydroneopterin aldolase/epimerase/oxygenase: folB (CBLAS_0243).
(8) 6-(Hydroxymethyl)-7,8-dihydropterin <=> 6-Hydroxymethyl-7,8-dihydropterin diphosphate. ATP + 6-(Hydroxymethyl)-7,8-dihydropterin <=> AMP + 6-Hydroxymethyl-7,8-dihydropterin diphosphate (R03503, EC 2.7.6.3). Catalysed by 2-amino-4-hydroxy-6-hydroxymethyldihydropteridine diphosphokinase: folK (CBLAS_1492).
(9) From the product of step 7: 6-(Hydroxymethyl)-7,8-dihydropterin <=> Dihydropteroate. 6-(Hydroxymethyl)-7,8-dihydropterin + 4-Aminobenzoate <=> Dihydropteroate + H2O (R03066, EC 2.5.1.15). Catalysed by dihydropteroate synthase: folP (CBLAS_0654).
(10) From the product of step 8: 6-Hydroxymethyl-7,8-dihydropterin diphosphate <=> Dihydropteroate. 6-Hydroxymethyl-7,8-dihydropterin diphosphate + 4-Aminobenzoate <=> Diphosphate + Dihydropteroate (R03067, EC 2.5.1.15). Catalysed by dihydropteroate synthase: folP.
(11) Dihydropteroate <=> Dihydrofolate. ATP + Dihydropteroate + L-Glutamate <=> ADP + Orthophosphate + Dihydrofolate (R02237, EC 6.3.2.12, 6.3.2.17). Catalysed by dihydrofolate synthase / folylpolyglutamate synthase: folC (CBLAS_0615).
(12) Dihydrofolate <=> Tetrahydrofolate. Reaction R00936 or R00939. No gene is listed for this step.

Histidine biosynthesis, PRPP => histidine (module M00026, partly present)
(1) 5-Phospho-alpha-D-ribose 1-diphosphate <=> 1-(5-Phospho-D-ribosyl)-ATP. 1-(5-Phospho-D-ribosyl)-ATP + Diphosphate <=> ATP + 5-Phospho-alpha-D-ribose 1-diphosphate (R01071, EC 2.4.2.17). Catalysed by ATP phosphoribosyltransferase: hisG(S) (CBLAS_0321).
(2) 1-(5-Phospho-D-ribosyl)-ATP <=> Phosphoribosyl-AMP. 1-(5-Phospho-D-ribosyl)-ATP + H2O <=> Phosphoribosyl-AMP + Diphosphate (R04035, EC 3.6.1.31). Catalysed by phosphoribosyl-AMP cyclohydrolase / phosphoribosyl-ATP pyrophosphohydrolase: hisIE (CBLAS_0190).
(3) Phosphoribosyl-AMP <=> 5-(5-Phospho-D-ribosylaminoformimino)-1-(5-phosphoribosyl)-imidazole-4-carboxamide. Phosphoribosyl-AMP + H2O <=> 5-(5-Phospho-D-ribosylaminoformimino)-1-(5-phosphoribosyl)-imidazole-4-carboxamide (R04037, EC 3.5.4.19). Catalysed by phosphoribosyl-AMP cyclohydrolase / phosphoribosyl-ATP pyrophosphohydrolase: hisIE.
(4) 5-(5-Phospho-D-ribosylaminoformimino)-1-(5-phosphoribosyl)-imidazole-4-carboxamide <=> N-(5'-Phospho-D-1'-ribulosylformimino)-5-amino-1-(5''-phospho-D-ribosyl)-4-imidazolecarboxamide (R04640, EC 5.3.1.16). Catalysed by phosphoribosylformimino-5-aminoimidazole carboxamide ribotide isomerase: hisA (CBLAS_0333).
(5) N-(5'-Phospho-D-1'-ribulosylformimino)-5-amino-1-(5''-phospho-D-ribosyl)-4-imidazolecarboxamide <=> D-erythro-1-(Imidazol-4-yl)glycerol 3-phosphate. N-(5'-Phospho-D-1'-ribulosylformimino)-5-amino-1-(5''-phospho-D-ribosyl)-4-imidazolecarboxamide + L-Glutamine <=> D-erythro-1-(Imidazol-4-yl)glycerol 3-phosphate + 1-(5'-Phosphoribosyl)-5-amino-4-imidazolecarboxamide + L-Glutamate (R04558, EC 4.3.2.10). Catalysed by imidazole glycerol-phosphate synthase subunit HisF: hisF (CBLAS_0057); imidazole glycerol-phosphate synthase subunit HisH: hisH (CBLAS_0332).
(6) D-erythro-1-(Imidazol-4-yl)glycerol 3-phosphate <=> 3-(Imidazol-4-yl)-2-oxopropyl phosphate. D-erythro-1-(Imidazol-4-yl)glycerol 3-phosphate <=> 3-(Imidazol-4-yl)-2-oxopropyl phosphate + H2O (R03457, EC 4.2.1.19). Catalysed by imidazoleglycerol-phosphate dehydratase: hisB (CBLAS_1262).
(7) 3-(Imidazol-4-yl)-2-oxopropyl phosphate <=> L-Histidinol phosphate. L-Histidinol phosphate + 2-Oxoglutarate <=> 3-(Imidazol-4-yl)-2-oxopropyl phosphate + L-Glutamate (R03243, EC 2.6.1.9). Catalysed by histidinol-phosphate aminotransferase: hisC (CBLAS_0227).
(8) L-Histidinol phosphate <=> L-Histidinol. Reaction R03013. No gene is listed for this step.
(9) L-Histidinol <=> L-Histidinal. L-Histidinol + NAD+ <=> L-Histidinal + NADH + H+ (R03012, EC 1.1.1.23). Catalysed by histidinol dehydrogenase: hisD (CBLAS_0693).
(10) L-Histidinal <=> L-Histidine. L-Histidinal + H2O + NAD+ <=> L-Histidine + NADH + H+ (R01163, EC 1.1.1.23). Catalysed by histidinol dehydrogenase: hisD.

KDO2-lipid A biosynthesis, Raetz pathway, LpxL-LpxM type (module M00060, partly present)
(1) UDP-N-acetyl-alpha-D-glucosamine <=> UDP-3-O-(3-hydroxytetradecanoyl)-N-acetylglucosamine. (3R)-3-Hydroxytetradecanoyl-[acyl-carrier protein] + UDP-N-acetyl-alpha-D-glucosamine <=> Acyl-carrier protein + UDP-3-O-(3-hydroxytetradecanoyl)-N-acetylglucosamine (R04567, EC 2.3.1.129). Catalysed by UDP-N-acetylglucosamine acyltransferase: lpxA (CBLAS_0200).
(2) UDP-3-O-(3-hydroxytetradecanoyl)-N-acetylglucosamine <=> UDP-3-O-(3-hydroxytetradecanoyl)-D-glucosamine. UDP-3-O-(3-hydroxytetradecanoyl)-N-acetylglucosamine + H2O <=> UDP-3-O-(3-hydroxytetradecanoyl)-D-glucosamine + Acetate (R04587, EC 3.5.1.108). Catalysed by UDP-3-O-[3-hydroxymyristoyl] N-acetylglucosamine deacetylase: lpxC (CBLAS_1505).
(3) UDP-3-O-(3-hydroxytetradecanoyl)-D-glucosamine <=> UDP-2,3-bis(3-hydroxytetradecanoyl)glucosamine. UDP-3-O-(3-hydroxytetradecanoyl)-D-glucosamine + (3R)-3-Hydroxytetradecanoyl-[acyl-carrier protein] <=> UDP-2,3-bis(3-hydroxytetradecanoyl)glucosamine + Acyl-carrier protein (R04550, EC 2.3.1.191). Catalysed by UDP-3-O-[3-hydroxymyristoyl] glucosamine N-acyltransferase: lpxD (CBLAS_0885).
(4) UDP-2,3-bis(3-hydroxytetradecanoyl)glucosamine <=> Lipid X. UDP-2,3-bis(3-hydroxytetradecanoyl)glucosamine + H2O <=> UMP + Lipid X (R04549, EC 3.6.1.54). Catalysed by UDP-2,3-diacylglucosamine hydrolase: lpxH (CBLAS_0218).
(5) UDP-2,3-bis(3-hydroxytetradecanoyl)glucosamine + Lipid X <=> Lipid A disaccharide. UDP-2,3-bis(3-hydroxytetradecanoyl)glucosamine + Lipid X <=> UDP + Lipid A disaccharide (R04606, EC 2.4.1.182). Catalysed by lipid-A-disaccharide synthase: lpxB (CBLAS_0216).
(6) Lipid A disaccharide <=> 2,3,2'3'-Tetrakis(3-hydroxytetradecanoyl)-D-glucosaminyl-1,6-beta-D-glucosamine 1,4'-bisphosphate. ATP + Lipid A disaccharide <=> ADP + 2,3,2'3'-Tetrakis(3-hydroxytetradecanoyl)-D-glucosaminyl-1,6-beta-D-glucosamine 1,4'-bisphosphate (R04657, EC 2.7.1.130). Catalysed by tetraacyldisaccharide 4'-kinase: lpxK (CBLAS_0681).
(7) 2,3,2'3'-Tetrakis(3-hydroxytetradecanoyl)-D-glucosaminyl-1,6-beta-D-glucosamine 1,4'-bisphosphate <=> 3-Deoxy-D-manno-octulosonyl-lipid IV(A). 2,3,2'3'-Tetrakis(3-hydroxytetradecanoyl)-D-glucosaminyl-1,6-beta-D-glucosamine 1,4'-bisphosphate + CMP-3-deoxy-D-manno-octulosonate <=> 3-Deoxy-D-manno-octulosonyl-lipid IV(A) + CMP (R04658, EC 2.4.99.12). Catalysed by 3-deoxy-D-manno-octulosonic-acid transferase: kdtA (CBLAS_0562).
(8) 3-Deoxy-D-manno-octulosonyl-lipid IV(A) <=> KDO2-lipid IVA. 3-Deoxy-D-manno-octulosonyl-lipid IV(A) + CMP-3-deoxy-D-manno-octulosonate <=> KDO2-lipid IVA + CMP (R05074, EC 2.4.99.13). Catalysed by 3-deoxy-D-manno-octulosonic-acid transferase: kdtA.
(9) KDO2-lipid IVA <=> Lauroyl-KDO2-lipid IV(A). Dodecanoyl-[acyl-carrier protein] + KDO2-lipid IVA <=> Lauroyl-KDO2-lipid IV(A) + Acyl-carrier protein (R05146, EC 2.3.1.241). Catalysed by Kdo2-lipid IVA lauroyltransferase/acyltransferase: waaM (CBLAS_1152).
(10) Lauroyl-KDO2-lipid IV(A) <=> KDO2-lipid A. Reaction R05075. No gene is listed for this step.

Lysine biosynthesis, succinyl-DAP pathway, aspartate => lysine (module M00016, partly present)
(1) L-Aspartate <=> 4-Phospho-L-aspartate. Reaction R00480 (lysC), as in step 1 of module M00018.
(2) 4-Phospho-L-aspartate <=> L-Aspartate 4-semialdehyde. Reaction R02291 (asd), as in step 2 of module M00018.
(3) L-Aspartate 4-semialdehyde <=> (2S,4S)-4-Hydroxy-2,3,4,5-tetrahydrodipicolinate. L-Aspartate 4-semialdehyde + Pyruvate <=> (2S,4S)-4-Hydroxy-2,3,4,5-tetrahydrodipicolinate + H2O (R10147, EC 4.3.3.7). Catalysed by 4-hydroxy-tetrahydrodipicolinate synthase: dapA (CBLAS_0866).
(4) (2S,4S)-4-Hydroxy-2,3,4,5-tetrahydrodipicolinate <=> 2,3,4,5-Tetrahydrodipicolinate. 2,3,4,5-Tetrahydrodipicolinate + NAD+ + H2O <=> (2S,4S)-4-Hydroxy-2,3,4,5-tetrahydrodipicolinate + NADH + H+ (R04198, EC 1.17.1.8). Catalysed by 4-hydroxy-tetrahydrodipicolinate reductase: dapB (CBLAS_0184). Alternatively: 2,3,4,5-Tetrahydrodipicolinate + NADP+ + H2O <=> (2S,4S)-4-Hydroxy-2,3,4,5-tetrahydrodipicolinate + NADPH + H+ (R04199, EC 1.17.1.8). Catalysed by 4-hydroxy-tetrahydrodipicolinate reductase: dapB.
(5) 2,3,4,5-Tetrahydrodipicolinate <=> N-Succinyl-2-L-amino-6-oxoheptanedioate. Succinyl-CoA + 2,3,4,5-Tetrahydrodipicolinate + H2O <=> CoA + N-Succinyl-2-L-amino-6-oxoheptanedioate (R04365, EC 2.3.1.117). Catalysed by 2,3,4,5-tetrahydropyridine-2,6-dicarboxylate N-succinyltransferase: dapD (CBLAS_1326).
(6) N-Succinyl-2-L-amino-6-oxoheptanedioate <=> N-Succinyl-LL-2,6-diaminoheptanedioate. Reaction R04475. No gene is listed for this step.
(7) N-Succinyl-LL-2,6-diaminoheptanedioate <=> LL-2,6-Diaminoheptanedioate. N-Succinyl-LL-2,6-diaminoheptanedioate + H2O <=> Succinate + LL-2,6-Diaminoheptanedioate (R02734, EC 3.5.1.18). Catalysed by succinyl-diaminopimelate desuccinylase: dapE (CBLAS_0468).
(8) LL-2,6-Diaminoheptanedioate <=> meso-2,6-Diaminoheptanedioate (R02735, EC 5.1.1.7). Catalysed by diaminopimelate epimerase: dapF (CBLAS_0086).
(9) meso-2,6-Diaminoheptanedioate <=> L-Lysine. meso-2,6-Diaminoheptanedioate <=> L-Lysine + CO2 (R00451, EC 4.1.1.20). Catalysed by diaminopimelate decarboxylase: lysA (CBLAS_0225).

Riboflavin biosynthesis, plants and bacteria, GTP => riboflavin/FMN/FAD (module M00125, partly present)
(1) GTP <=> 2,5-Diamino-6-(5-phospho-D-ribosylamino)pyrimidin-4(3H)-one. GTP + 4 H2O <=> Formate + 2,5-Diamino-6-(5-phospho-D-ribosylamino)pyrimidin-4(3H)-one + 2 Orthophosphate (R00425, EC 3.5.4.25). Catalysed by GTP cyclohydrolase II: ribA (CBLAS_0421); 3,4-dihydroxy 2-butanone 4-phosphate synthase / GTP cyclohydrolase II: ribAB (CBLAS_1066).
(2) 2,5-Diamino-6-(5-phospho-D-ribosylamino)pyrimidin-4(3H)-one <=> 5-Amino-6-(5'-phosphoribosylamino)uracil. 2,5-Diamino-6-(5-phospho-D-ribosylamino)pyrimidin-4(3H)-one + H2O <=> 5-Amino-6-(5'-phosphoribosylamino)uracil + Ammonia (R03459, EC 3.5.4.26). Catalysed by diaminohydroxyphosphoribosylaminopyrimidine deaminase / 5-amino-6-(5-phosphoribosylamino)uracil reductase: ribD (CBLAS_1497).
(3) 5-Amino-6-(5'-phosphoribosylamino)uracil <=> 5-Amino-6-(5'-phospho-D-ribitylamino)uracil. 5-Amino-6-(5'-phospho-D-ribitylamino)uracil + NADP+ <=> 5-Amino-6-(5'-phosphoribosylamino)uracil + NADPH + H+ (R03458, EC 1.1.1.193). Catalysed by diaminohydroxyphosphoribosylaminopyrimidine deaminase / 5-amino-6-(5-phosphoribosylamino)uracil reductase: ribD.
(4) 5-Amino-6-(5'-phospho-D-ribitylamino)uracil <=> 5-Amino-6-(1-D-ribitylamino)uracil. Reaction R07280. No gene is listed for this step.
(5) New starting compound: D-Ribulose 5-phosphate <=> L-3,4-Dihydroxybutan-2-one 4-phosphate. D-Ribulose 5-phosphate <=> L-3,4-Dihydroxybutan-2-one 4-phosphate + Formate (R07281, EC 4.1.99.12). Catalysed by 3,4-dihydroxy 2-butanone 4-phosphate synthase / GTP cyclohydrolase II: ribAB.
(6) 5-Amino-6-(1-D-ribitylamino)uracil + L-3,4-Dihydroxybutan-2-one 4-phosphate <=> 6,7-Dimethyl-8-(D-ribityl)lumazine. 5-Amino-6-(1-D-ribitylamino)uracil + L-3,4-Dihydroxybutan-2-one 4-phosphate <=> 6,7-Dimethyl-8-(D-ribityl)lumazine + 2 H2O + Orthophosphate (R04457, EC 2.5.1.78). Catalysed by 6,7-dimethyl-8-ribityllumazine synthase: ribH (CBLAS_0346).
(7) 6,7-Dimethyl-8-(D-ribityl)lumazine <=> Riboflavin. 2 6,7-Dimethyl-8-(D-ribityl)lumazine <=> Riboflavin + 5-Amino-6-(1-D-ribitylamino)uracil (R00066, EC 2.5.1.9). Catalysed by riboflavin synthase: ribE (CBLAS_0408).
(8) Riboflavin <=> FMN. ATP + Riboflavin <=> ADP + FMN (R00549, EC 2.7.1.26). Catalysed by riboflavin kinase / FMN adenylyltransferase: ribF (CBLAS_0658).
(9) FMN <=> FAD. ATP + FMN <=> Diphosphate + FAD (R00161, EC 2.7.7.2). Catalysed by riboflavin kinase / FMN adenylyltransferase: ribF.

Glycolysis (Embden-Meyerhof pathway), glucose => pyruvate (module M00001, partly present)
(1) alpha-D-Glucose <=> alpha-D-Glucose 6-phosphate. Reaction R01786 or R02189 or R09085. No gene is listed for this step.
(2) alpha-D-Glucose 6-phosphate <=> D-Fructose 6-phosphate (R13199, EC 5.3.1.9). Catalysed by glucose-6-phosphate isomerase: pgi (CBLAS_1314).
(3) D-Fructose 6-phosphate <=> D-Fructose 1,6-bisphosphate. Reaction R00756 or R05805. No gene is listed for this step.
(4) D-Fructose 1,6-bisphosphate <=> Glycerone phosphate + D-Glyceraldehyde 3-phosphate. Reaction R01068 (fbaA), as in step 7 of module M00003.
(5) Glycerone phosphate <=> D-Glyceraldehyde 3-phosphate. Reaction R01015 (tpiA), as in step 6 of module M00003.
(6) D-Glyceraldehyde 3-phosphate <=> 3-Phospho-D-glyceroyl phosphate. Reaction R01061 (gapA), as in step 5 of module M00003.
(7) 3-Phospho-D-glyceroyl phosphate <=> 3-Phospho-D-glycerate. Reaction R01512 (pgk), as in step 4 of module M00003.
(8) 3-Phospho-D-glycerate <=> 2-Phospho-D-glycerate. Reaction R01518 (pgm), as in step 3 of module M00003.
(9) 2-Phospho-D-glycerate <=> Phosphoenolpyruvate. Reaction R00658 (eno), as in step 2 of module M00003.
(10) Phosphoenolpyruvate <=> Pyruvate. ATP + Pyruvate <=> ADP + Phosphoenolpyruvate (R00200, EC 2.7.1.40). Catalysed by pyruvate kinase: pykF (CBLAS_0489).

Methionine biosynthesis, aspartate => homoserine => methionine (module M00017, partly present)
(1) L-Aspartate <=> 4-Phospho-L-aspartate. Reaction R00480 (lysC), as in step 1 of module M00018.
(2) 4-Phospho-L-aspartate <=> L-Aspartate 4-semialdehyde. Reaction R02291 (asd), as in step 2 of module M00018.
(3) L-Aspartate 4-semialdehyde <=> L-Homoserine. Reaction R01773 (hom), as in step 3 of module M00018. Alternatively: Reaction R01775 (hom), as in step 3 of module M00018.
(4) L-Homoserine <=> O-Succinyl-L-homoserine. Succinyl-CoA + L-Homoserine <=> CoA + O-Succinyl-L-homoserine (R01777, EC 2.3.1.46). Catalysed by homoserine O-acetyltransferase/O-succinyltransferase: metX (CBLAS_0459).
(5) O-Succinyl-L-homoserine <=> L-Cystathionine. Reaction R03260. No gene is listed for this step.
(6) From the product of step 3: L-Homoserine <=> O-Phospho-L-homoserine. Reaction R01771 (thrB), as in step 4 of module M00018.
(7) O-Phospho-L-homoserine <=> L-Cystathionine. Reaction R13363. No gene is listed for this step.
(8) L-Cystathionine <=> L-Homocysteine. L-Cystathionine + H2O <=> L-Homocysteine + Ammonia + Pyruvate (R01286, EC 4.4.1.13). Catalysed by cysteine-S-conjugate beta-lyase: CBLAS_0359.
(9) L-Homocysteine <=> L-Methionine. 5-Methyltetrahydropteroyltri-L-glutamate + L-Homocysteine <=> Tetrahydropteroyltri-L-glutamate + L-Methionine (R04405, EC 2.1.1.14). Catalysed by 5-methyltetrahydropteroyltriglutamate--homocysteine methyltransferase: metE (CBLAS_1115).
